CP070982 (sDiegoMart/coralme): Histidine metabolism
Organism: an organism or community that the file does not name
14 reactions and 17 genes.
The model file names no subsystems; reactions are grouped by the subsystem or pathway that their identifiers have in BiGG, VMH, KEGG or MetaCyc, so a group may be only a fragment of its pathway.

- ATP + 5-Phospho-alpha-D-ribose 1-diphosphate => Diphosphate + 1-(5-Phosphoribosyl)-ATP in the cytosol. ATP phosphoribosyltransferase (EC 2.4.2.17), encoded by G_PA14_57800 [JYG34_05200] and G_PA14_65250 [JYG34_23300].
- H2O + 1-(5-Phosphoribosyl)-ATP => H+ + Diphosphate + 1-(5-Phosphoribosyl)-AMP in the cytosol. Phosphoribosyl-ATP pyrophosphatase (EC 3.6.1.31), encoded by G_PA14_66950 [JYG34_23940].
- H2O + 1-(5-Phosphoribosyl)-AMP => 1-(5-Phosphoribosyl)-5-[(5-phosphoribosylamino)methylideneamino]imidazole-4-carboxamide in the cytosol. Phosphoribosyl-AMP cyclohydrolase (EC 3.5.4.19), encoded by G_PA14_66940 [JYG34_23935].
- 1-(5-Phosphoribosyl)-5-[(5-phosphoribosylamino)methylideneamino]imidazole-4-carboxamide <=> 5-[(5-phospho-1-deoxyribulos-1-ylamino)methylideneamino]-1-(5-phosphoribosyl)imidazole-4-carboxamide in the cytosol. 1-(5-phosphoribosyl)-5-[(5-phosphoribosylamino)methylideneamino)imidazole-4-carboxamide isomerase (EC 5.3.1.16), encoded by G_PA14_67890 [JYG34_24490].
- L-Glutamine + 5-[(5-phospho-1-deoxyribulos-1-ylamino)methylideneamino]-1-(5-phosphoribosyl)imidazole-4-carboxamide => L-Glutamate + H+ + 5-Amino-1-(5-Phospho-D-ribosyl)imidazole-4-carboxamide + D-erythro-1-(Imidazol-4-yl)glycerol 3-phosphate in the cytosol. Imidazole-glycerol-3-phosphate synthase (EC 2.4.2.-, 4.1.3.-), encoded by G_PA14_67880 [JYG34_24485] and G_PA14_67920 [JYG34_24500].
- D-erythro-1-(Imidazol-4-yl)glycerol 3-phosphate => H2O + 3-(Imidazol-4-yl)-2-oxopropyl phosphate in the cytosol. Imidazoleglycerol-phosphate dehydratase (EC 4.2.1.19), encoded by G_PA14_67930 [JYG34_24505].
- L-Glutamate + 3-(Imidazol-4-yl)-2-oxopropyl phosphate => 2-Oxoglutarate + L-Histidinol phosphate in the cytosol. Histidinol-phosphate transaminase (EC 2.6.1.9), encoded by G_PA14_57770 [JYG34_05210].
- H2O + L-Histidinol phosphate => Phosphate + L-Histidinol in the cytosol. Histidinol-phosphatase (EC 3.1.3.15, 3.1.3.82, 3.1.3.83), encoded by G_PA14_00070 [JYG34_00065] or G_PA14_04380 [JYG34_24715].
- H2O + 2 Nicotinamide adenine dinucleotide + L-Histidinol => 3 H+ + 2 Nicotinamide adenine dinucleotide - reduced + L-Histidine in the cytosol. Histidinol dehydrogenase (EC 1.1.1.23), encoded by G_PA14_57780 [JYG34_05205].
- L-Histidine => Ammonium + Urocanate in the cytosol. Histidase r (EC 4.3.1.3, 1.8.4.-), encoded by G_PA14_67320 [JYG34_24030].
- H2O + Urocanate => 4-Imidazolone-5-propanoate in the cytosol. Urocanase (EC 4.2.1.49), encoded by G_PA14_67350 [JYG34_24035].
- H2O + 4-Imidazolone-5-propanoate => H+ + N-Formimidoyl-L-glutamate in the cytosol. Imidazolonepropionase (EC 3.5.2.-, 3.5.2.7), encoded by G_PA14_67250 [JYG34_24020].
- H2O + H+ + N-Formimidoyl-L-glutamate => Ammonium + N-Formyl-L-glutamate in the cytosol. N formimino L glutamate inimohydrolase (EC 3.5.3.13), encoded by G_PA14_67440 [JYG34_24050].
- H2O + N-Formyl-L-glutamate => L-Glutamate + Formate in the cytosol. N Formyl L glutamate amidohydrolase (EC 3.5.3.8), encoded by G_PA14_67240 [JYG34_24015].

Genes: G_PA14_57800, G_PA14_65250, G_PA14_67320, G_PA14_57780, G_PA14_00070, G_PA14_04380, G_PA14_57770, G_PA14_67880, G_PA14_67920, G_PA14_67930, G_PA14_67250, G_PA14_66940, G_PA14_66950, G_PA14_67890, G_PA14_67350, G_PA14_67240, G_PA14_67440